SRR9275386.asm1 (Gibbons-Lab/2021_microbiome_course_data): Alanine and Aspartate Metabolism
Organism: an organism or community that the file does not name
9 reactions and 15 genes.
The model file names no subsystems; reactions are grouped by the subsystem or pathway that their identifiers have in BiGG, VMH, KEGG or MetaCyc, so a group may be only a fragment of its pathway.

1. Alanine racemase, EC 5.1.1.1
   L-Alanine ⇌ D-Alanine  (cytosol)
   Genes: k141_250_58 or k141_73_26

2. L-alanine transaminase, EC 2.6.1.2
   2-Oxoglutarate + L-Alanine ⇌ L-Glutamate + Pyruvate  (cytosol)
   Genes: k141_213_40 or k141_250_61 or k141_43_7 or k141_62_1

3. Aspartate transaminase, EC 2.6.1.1
   2-Oxoglutarate + L-Aspartate ⇌ L-Glutamate + Oxaloacetate  (cytosol)
   Genes: k141_104_24 or k141_213_40 or k141_250_61 or k141_62_1

4. L-asparaginase, EC 3.5.1.1, 3.5.1.38, 3.5.5.4
   L-Asparagine + H2O → L-Aspartate + Ammonium  (periplasm)
   Genes: k141_206_93 or k141_218_51

5. L-asparaginase, EC 3.5.1.1, 3.5.1.38, 3.5.5.4
   L-Asparagine + H2O → L-Aspartate + Ammonium  (cytosol)
   Genes: k141_17_17 or k141_183_24 or k141_206_93 or k141_218_51

6. Asparagine synthase (glutamine-hydrolysing), EC 6.3.5.4
   L-Aspartate + ATP + L-Glutamine + H2O → AMP + L-Asparagine + L-Glutamate + H+ + Diphosphate  (cytosol)
   Genes: k141_183_24 or k141_43_3

7. Asparagine synthetase, EC 6.3.1.1, 6.3.5.4
   L-Aspartate + ATP + Ammonium → AMP + L-Asparagine + H+ + Diphosphate  (cytosol)
   Genes: k141_162_15 or k141_206_93 or k141_43_3

8. L-aspartate oxidase, EC 1.4.3.16, 1.4.3.2
   L-Aspartate + H2O + O2 → Hydrogen peroxide + Ammonium + Oxaloacetate  (cytosol)
   Genes: k141_169_144

9. L-aspartase, EC 4.3.1.1
   L-Aspartate → Fumarate + Ammonium  (cytosol)
   Genes: k141_250_46

Genes: k141_250_58, k141_73_26, k141_213_40, k141_250_61, k141_43_7, k141_62_1, k141_17_17, k141_183_24, k141_206_93, k141_218_51, k141_43_3, k141_162_15, k141_169_144, k141_250_46, k141_104_24